KBase model GCF_000017565.1: Sulfur metabolism
Organism: Parvibaculum lavamentivorans DS-1
3 reactions and 2 genes.
The model file names no subsystems; reactions are grouped by the subsystem or pathway that their identifiers have in BiGG, VMH, KEGG or MetaCyc, so a group may be only a fragment of its pathway.

- APS + trdrd -> AMP + H+ + Sulfite + trdox in the cytosol. AMP,sulfite:thioredoxin-disulfide oxidoreductase(adenosine-5'-phosphosulfate-forming) (EC 1.8.4.10), encoded by PLAV_RS14090.
- 3 H2O + 3 NADP + H2S <-> 3 NADPH + 3 H+ + Sulfite in the cytosol. hydrogen-sulfide:NADP+ oxidoreductase (EC 1.8.1.2, 1.8.2.2), encoded by PLAV_RS04520.
- 3-phosphoadenylylsulfate + trdrd -> Adenosine 3-5-bisphosphate + H+ + Sulfite + trdox in the cytosol. adenosine 3',5'-bisphosphate,sulfite:oxidized-thioredoxin oxidoreductase (3'-phosphoadenosine-5'-phosphosulfate -forming) (EC 1.8.4.8), encoded by PLAV_RS14090.

Genes: PLAV_RS14090, PLAV_RS04520